One subsystem of output_orthofinder_from_HS (PaulineGHG/aucomana), a genome-scale metabolic model of an organism or community that the file does not name: 6 reactions and 9 genes.

reaction | equation | compartment | EC | gene rule | PMID
carbamoyl-phosphate synthase | 2 ATP + hydrogencarbonate + L-glutamine + H2O → L-glutamate + carbamoyl phosphate + 2 ADP + phosphate + 2 H+ | cytosol | - | (c0040) or (c0041) | -
ornithine carbamoyltransferase | L-ornithine + carbamoyl phosphate ⇌ H+ + L-citrulline + phosphate | cytosol | - | c5353 and c5348 | -
argininosuccinate synthase | L-aspartate + ATP + L-citrulline → H+ + L-arginino-succinate + diphosphate + AMP | cytosol | - | c3929 | -
argininosuccinate lyase | L-arginino-succinate ⇌ fumarate + L-arginine | cytosol | - | (c4990) or (c4919) | -
acetylornithine/succinyldiaminopimelate aminotransferase | an [amino-group carrier protein]-C-terminal-γ-(L-ornithyl)-L-glutamate + 2-oxoglutarate ⇌ L-glutamate + an [amino-group carrier protein]-C-terminal-γ-(L-glutamate 5-semialdehyde-2-yl)-L-glutamate | cytosol | - | c4134 | -
acetylglutamate kinase | ATP + an [amino-group carrier protein]-C-terminal-γ-(L-glutamyl)-L-glutamate → ADP + an [amino-group carrier protein]-C-terminal-γ-(5-phospho-L-glutamyl)-L-glutamate | cytosol | - | c4918 | -

Subsystem: L-arginine biosynthesis IV (archaebacteria)